P3_E8 (Mvgnu/glyclact): Inorganic Ion Transport and Metabolism
Organism: an organism or community that the file does not name
101 reactions and 106 genes.
The model file names no subsystems; reactions are grouped by the subsystem or pathway that their identifiers have in BiGG, VMH, KEGG or MetaCyc, so a group may be only a fragment of its pathway.

1. Arsenate reductase, EC 1.20.4.1
   Arsenate + 2 Reduced glutathione + 2 H+ => Arsenite + Oxidized glutathione + H2O  (cytosol)
   Genes: PINHENFL_00986 or PINHENFL_04723

2. Calcium (Ca+2) transport out via proton antiport (periplasm)
   Calcium [cytosol] + H+ [periplasm] => Calcium [periplasm] + H+ [cytosol]
   Genes: PINHENFL_03046

3. Calcium / sodium antiporter (1:1)
   Calcium [cytosol] + Sodium [periplasm] <=> Calcium [periplasm] + Sodium [cytosol]
   Genes: PINHENFL_01561

4. Cuprous Oxidase (Cu+1), EC 1.16.3
   4 Cu+ + 4 H+ + O2 => 4 Copper + 2 H2O  (periplasm)
   Genes: PINHENFL_02471

5. Copper transport in via permease (no H+)
   Copper [periplasm] => Copper [cytosol]

6. Copper (Cu+2) ABC transporter (periplasm), EC 3.6.3.4
   ATP [cytosol] + Copper [cytosol] + H2O [cytosol] => ADP [cytosol] + Copper [periplasm] + H+ [cytosol] + Phosphate [cytosol]
   Genes: PINHENFL_01754

7. 23dhbsz3  Fe III import
   2-3-dihydroxybenzoylserine trimer-Fe-III [extracellular space] + H+ [periplasm] => 2-3-dihydroxybenzoylserine trimer-Fe-III [periplasm] + H+ [cytosol]
   Genes: (PINHENFL_00208 and PINHENFL_03664 and PINHENFL_04209 and PINHENFL_04210) or (PINHENFL_01249 and PINHENFL_03664 and PINHENFL_04209 and PINHENFL_04210) or (PINHENFL_01536 and PINHENFL_03664 and PINHENFL_04209 and PINHENFL_04210)

8. 23dhbsz3 Fe III transport via ABC system periplasm
   ATP [cytosol] + 2-3-dihydroxybenzoylserine trimer-Fe-III [periplasm] + H2O [cytosol] => ADP [cytosol] + 2-3-dihydroxybenzoylserine trimer-Fe-III [cytosol] + H+ [cytosol] + Phosphate [cytosol]
   Genes: PINHENFL_01539 and PINHENFL_01540 and PINHENFL_01541 and PINHENFL_01543

9. Fe(III)-(2,3-dihydroxybenzoylserine)3 reductase via NADPH
   2 2-3-dihydroxybenzoylserine trimer-Fe-III + NADPH => 2 2-3-dihydroxybenzoylserine trimer + 2 Fe2+ + 3 H+ + NADP+  (cytosol)
   Genes: PINHENFL_02818

10. 23DHBS polymer hydrolase
   2-3-dihydroxybenzoylserine trimer + H2O => 2-3-dihydroxybenzoylserine dimer + 2,3-dihydroxybenzoylserine + H+  (cytosol)
   Genes: PINHENFL_01537

11. 23DHBS polymer hydrolase
   2-3-dihydroxybenzoylserine dimer + H2O => 2 2,3-dihydroxybenzoylserine + H+  (cytosol)
   Genes: PINHENFL_01537

12. Iron (Fe+2) transport out via proton antiport (periplasm)
   Fe2+ [cytosol] + H+ [periplasm] => Fe2+ [periplasm] + H+ [cytosol]
   Genes: PINHENFL_03477

13. Iron (II) transport via ABC system (periplasm)
   ATP [cytosol] + Fe2+ [periplasm] + H2O [cytosol] => ADP [cytosol] + Fe2+ [cytosol] + H+ [cytosol] + Phosphate [cytosol]
   Genes: PINHENFL_03261 or PINHENFL_03300 or (PINHENFL_00633 and PINHENFL_00634 and PINHENFL_00635 and PINHENFL_00636)

14. Ferroxidase, EC 1.16.3.1
   4 Fe2+ + 4 H+ + O2 => 4 Iron (Fe3+) + 2 H2O  (cytosol)
   Genes: PINHENFL_00775

15. Iron (II) transport in via proton symport (periplasm)
   Fe2+ [periplasm] + H+ [periplasm] => Fe2+ [cytosol] + H+ [cytosol]
   Genes: PINHENFL_02072

16. Ferroxidase, EC 1.16.3.1
   4 Fe2+ + 4 H+ + O2 => 4 Iron (Fe3+) + 2 H2O  (periplasm)
   Genes: PINHENFL_02471 or PINHENFL_04999

17. Iron (III) transport via ABC system (periplasm to cytoplasm), EC 3.6.3.30
   ATP [cytosol] + Iron (Fe3+) [periplasm] + H2O [cytosol] => ADP [cytosol] + Iron (Fe3+) [cytosol] + H+ [cytosol] + Phosphate [cytosol]
   Genes: PINHENFL_03882 or PINHENFL_05017 or (PINHENFL_00257 and PINHENFL_05017) or (PINHENFL_03882 and PINHENFL_03884)

18. Fe3dhbzs3 Fe III reduction and offloading
   FADH2 + 2 2-3-dihydroxybenzoylserine trimer-Fe-III => 2 2-3-dihydroxybenzoylserine trimer + FAD + 2 Fe2+ + 4 H+  (cytosol)
   Genes: PINHENFL_01537

19. Fe3dhbzs3 Fe III reduction and offloading
   2 2-3-dihydroxybenzoylserine trimer-Fe-III + Reduced FMN => 2 2-3-dihydroxybenzoylserine trimer + 2 Fe2+ + FMN C17H19N4O9P + 4 H+  (cytosol)
   Genes: PINHENFL_01537

20. Fe3dhbzs3 Fe III reduction and offloading
   2 2-3-dihydroxybenzoylserine trimer-Fe-III + Reduced riboflavin => 2 2-3-dihydroxybenzoylserine trimer + 2 Fe2+ + 4 H+ + Riboflavin C17H20N4O6  (cytosol)
   Genes: PINHENFL_01537

21. FMNH2-dependent monooxygenase, EC 1.14.14.5
   Reduced FMN + Isethionic acid + O2 => FMN C17H19N4O9P + Glycolaldehyde + H2O + H+ + Sulfite  (cytosol)
   Genes: PINHENFL_00273 or PINHENFL_00879 or PINHENFL_02074

22. FMNH2-dependent monooxygenase (methanesulfonate), EC 1.14.14.34, 1.14.14.5
   Reduced FMN + Methanesulfonate + O2 => Formaldehyde + FMN C17H19N4O9P + H2O + H+ + Sulfite  (cytosol)
   Genes: PINHENFL_00879

23. FMNH2-dependent monooxygenase (ethanesulfonate)
   Ethanesulfonate + Reduced FMN + O2 => Acetaldehyde + FMN C17H19N4O9P + H2O + H+ + Sulfite  (cytosol)
   Genes: PINHENFL_00879

24. FMNH2-dependent monooxygenase (butanesulfonate), EC 1.14.14.5
   Butanesulfonate + Reduced FMN + O2 => Butanal + FMN C17H19N4O9P + H2O + H+ + Sulfite  (cytosol)
   Genes: PINHENFL_00879

25. FMNH2-dependent monooxygenase (sulfoacetate)
   Reduced FMN + O2 + Sulfoacetate => FMN C17H19N4O9P + Glyoxylate + H2O + H+ + Sulfite  (cytosol)
   Genes: PINHENFL_00879

26. Ferric-dicitrate reductase via nadph
   2 Fe(III)dicitrate + NADPH => 4 Citrate + 2 Fe2+ + H+ + NADP+  (cytosol)
   Genes: PINHENFL_02818

27. Staphyloferrin A synthase
   2 ATP + 2 Citrate + 3 H+ + Ornithine => 2 AMP + 2 Diphosphate + Staphyloferrin A  (cytosol)

28. Iron transport from ferric-dicitrate via ABC system (periplasm)
   ATP [cytosol] + Fe(III)dicitrate [periplasm] + H2O [cytosol] => ADP [cytosol] + 2 Citrate [cytosol] + Iron (Fe3+) [cytosol] + H+ [cytosol] + Phosphate [cytosol]
   Genes: PINHENFL_00521 or (PINHENFL_02489 and PINHENFL_02490 and PINHENFL_02491)

29. Ferric 2,3-dihydroxybenzoylserine transport via ABC system (periplasm)
   ATP [cytosol] + Ferric 2,3-dihydroxybenzoylserine [periplasm] + H2O [cytosol] => ADP [cytosol] + Ferric 2,3-dihydroxybenzoylserine [cytosol] + H+ [cytosol] + Phosphate [cytosol]
   Genes: PINHENFL_01539 and PINHENFL_01540 and PINHENFL_01541 and PINHENFL_01543

30. Release of Fe(III) from ferric 2,3-dihydroxybenzoylserine
   Ferric 2,3-dihydroxybenzoylserine => 2,3-dihydroxybenzoylserine + Iron (Fe3+)  (cytosol)

31. Fe-enterobactin transport via ABC system (periplasm), EC 3.6.3.34
   ATP [cytosol] + Fe-enterobactin [periplasm] + H2O [cytosol] => ADP [cytosol] + Fe-enterobactin [cytosol] + H+ [cytosol] + Phosphate [cytosol]
   Genes: PINHENFL_01539 and PINHENFL_01540 and PINHENFL_01541 and PINHENFL_01543

32. Enterochelin Esterase (Fe containing)
   Fe-enterobactin + 3 H2O => 3 2,3-dihydroxybenzoylserine + Iron (Fe3+) + 2 H+  (cytosol)
   Genes: PINHENFL_01537

33. Enterochelin Esterase (Fe containing)
   Fe-enterobactin + H2O + H+ => 2-3-dihydroxybenzoylserine trimer-Fe-III  (cytosol)
   Genes: PINHENFL_01537

34. Fe-enterobactin reduction (Fe(III)-unloading)
   FADH2 + 2 Fe-enterobactin => 2 Enterochelin + FAD + 2 Fe2+ + 2 H+  (cytosol)
   Genes: PINHENFL_01537

35. Enterochelin Esterase, EC 3.1.1
   Enterochelin + 3 H2O => 3 2,3-dihydroxybenzoylserine + 2 H+  (cytosol)
   Genes: PINHENFL_01537

36. Enterobactin hydrolase
   Enterochelin + H2O => 2-3-dihydroxybenzoylserine trimer  (cytosol)
   Genes: PINHENFL_01537

37. Fe-enterobactin reduction (Fe(III)-unloading)
   2 Fe-enterobactin + Reduced FMN => 2 Enterochelin + 2 Fe2+ + FMN C17H19N4O9P + 2 H+  (cytosol)
   Genes: PINHENFL_01537

38. Fe-enterobactin reduction (Fe(III)-unloading)
   2 Fe-enterobactin + Reduced riboflavin => 2 Enterochelin + 2 Fe2+ + 2 H+ + Riboflavin C17H20N4O6  (cytosol)
   Genes: PINHENFL_01537

39. Fe-enterobactin reduction via nadph
   2 Fe-enterobactin + NADPH => 2 Enterochelin + 2 Fe2+ + H+ + NADP+  (cytosol)
   Genes: PINHENFL_02818

40. Enterochelin transport (secretion periplasm)
   Enterochelin [periplasm] + H+ [periplasm] => Enterochelin [extracellular space] + H+ [cytosol]
   Genes: PINHENFL_04182

41. Ferroxamine transport via ABC system (periplasm)
   ATP [cytosol] + Generic ferrioxamine-Fe-III [periplasm] + H2O [cytosol] => ADP [cytosol] + Generic ferrioxamine-Fe-III [cytosol] + H+ [cytosol] + Phosphate [cytosol]
   Genes: PINHENFL_00521 or (PINHENFL_02489 and PINHENFL_02490 and PINHENFL_02491)

42. Ferroxamine reductase
   FADH2 + 2 Generic ferrioxamine-Fe-III => FAD + 2 Fe2+ + 2 Ferroxamine minus Fe(3) + 2 H+  (cytosol)
   Genes: PINHENFL_01439 or PINHENFL_02085

43. Ferroxamine (minus Fe3) secretion (to periplasm)
   Ferroxamine minus Fe(3) [cytosol] + H+ [periplasm] => Ferroxamine minus Fe(3) [periplasm] + H+ [cytosol]

44. Ferroxamine (minus Fe3) secretion (to extracellular)
   Ferroxamine minus Fe(3) [periplasm] + H+ [periplasm] => Ferroxamine minus Fe(3) [extracellular space] + H+ [cytosol]

45. Ferroxamine reductase
   2 Generic ferrioxamine-Fe-III + Reduced FMN => 2 Fe2+ + 2 Ferroxamine minus Fe(3) + FMN C17H19N4O9P + 2 H+  (cytosol)
   Genes: PINHENFL_01439 or PINHENFL_02085

46. Ferroxamine reductase
   2 Generic ferrioxamine-Fe-III + Reduced riboflavin => 2 Fe2+ + 2 Ferroxamine minus Fe(3) + 2 H+ + Riboflavin C17H20N4O6  (cytosol)
   Genes: PINHENFL_01439 or PINHENFL_02085

47. Mercury (Hg+2) ABC transporter (periplasm)
   ATP [cytosol] + H2O [cytosol] + Mercury charged 2 [cytosol] => ADP [cytosol] + H+ [cytosol] + Mercury charged 2 [periplasm] + Phosphate [cytosol]
   Genes: PINHENFL_01754

48. Mercury (Hg+2) transport out via proton antiport (periplasm)
   H+ [periplasm] + Mercury charged 2 [cytosol] => H+ [cytosol] + Mercury charged 2 [periplasm]
   Genes: PINHENFL_03477

49. Magnesium (+2) transport in via diffusion
   Magnesium [periplasm] => Magnesium [cytosol]
   Genes: PINHENFL_02114 or PINHENFL_02982 or PINHENFL_04709

50. Magnesium (Mg+2) ABC transporter (ubtake, periplasm), EC 3.6.3.2
   ATP [cytosol] + H2O [cytosol] + Magnesium [periplasm] => ADP [cytosol] + H+ [cytosol] + Magnesium [cytosol] + Phosphate [cytosol]
   Genes: PINHENFL_03216 or PINHENFL_04159

51. Molybdate transport via ABC system (periplasm), EC 3.6.3.29
   ATP [cytosol] + H2O [cytosol] + Molybdate [periplasm] => ADP [cytosol] + H+ [cytosol] + Molybdate [cytosol] + Phosphate [cytosol]
   Genes: PINHENFL_02935 or (PINHENFL_01723 and PINHENFL_04731) or (PINHENFL_00685 and PINHENFL_00686 and PINHENFL_00687) or (PINHENFL_04834 and PINHENFL_04835 and PINHENFL_04836) or (PINHENFL_03475 and PINHENFL_04834 and PINHENFL_04835 and PINHENFL_04836) or (PINHENFL_04833 and PINHENFL_04834 and PINHENFL_04835 and PINHENFL_04836)

52. Sodium proton antiporter (H:NA is 2) (periplasm)
   2 H+ [periplasm] + Sodium [cytosol] => 2 H+ [cytosol] + Sodium [periplasm]
   Genes: PINHENFL_02378

53. Sodium transport out via proton antiport (cytoplasm to periplasm)
   H+ [periplasm] + Sodium [cytosol] => H+ [cytosol] + Sodium [periplasm]
   Genes: PINHENFL_03046 or PINHENFL_04102

54. Ammonia reversible transport (periplasm)
   Ammonium [periplasm] <=> Ammonium [cytosol]
   Genes: PINHENFL_02710 (can also be spontaneous)

55. Nitrite transport in via proton symport, reversible (periplasm)
   H+ [periplasm] + Nitrite [periplasm] => H+ [cytosol] + Nitrite [cytosol]
   Genes: PINHENFL_03837

56. Nitric Oxide Synthase (intermediate forming)
   L-Arginine + NADPH + O2 => H2O + NADP+ + N-(omega)-Hydroxyarginine  (cytosol)

57. N-omega-Hydroxyarginine NADPH oxygen oxidoreductase
   NADPH + 2 N-(omega)-Hydroxyarginine + O2 <=> 2 L-Citrulline + 3 H+ + NADP+ + 2 Nitric oxide  (cytosol)

58. NO transport (diffusion)
   Nitric oxide [periplasm] <=> Nitric oxide [cytosol]
   Genes: none (spontaneous)

59. O2 transport via diffusion (periplasm)
   O2 [periplasm] <=> O2 [cytosol]
   Genes: none (spontaneous)

60. Phosphate reversible transport via symport (periplasm)
   H+ [periplasm] + Phosphate [periplasm] => H+ [cytosol] + Phosphate [cytosol]
   Genes: PINHENFL_00716 or PINHENFL_03901

61. Phosphate export via facillated diffusion (periplasm)
   Phosphate [cytosol] => Phosphate [periplasm]
   Genes: PINHENFL_01726

62. Phosphate transport via ABC system (uptake, periplasm), EC 3.6.3.27
   ATP [cytosol] + H2O [cytosol] + Phosphate [periplasm] => ADP [cytosol] + H+ [cytosol] + 2 Phosphate [cytosol]
   Genes: (PINHENFL_02301 and PINHENFL_02302 and PINHENFL_02303 and PINHENFL_02304) or (PINHENFL_02652 and PINHENFL_04714 and PINHENFL_04715 and PINHENFL_04716)

63. Salmochelin s2 Fe III import
   H+ [periplasm] + Salmochelin-S2-Fe-III [extracellular space] => H+ [cytosol] + Salmochelin-S2-Fe-III [periplasm]
   Genes: PINHENFL_00208

64. Salmochelin s2 Fe III transport via ABC system periplasm
   ATP [cytosol] + H2O [cytosol] + Salmochelin-S2-Fe-III [periplasm] => ADP [cytosol] + H+ [cytosol] + Phosphate [cytosol] + Salmochelin-S2-Fe-III [cytosol]
   Genes: PINHENFL_01539 and PINHENFL_01540 and PINHENFL_01541 and PINHENFL_01543

65. Salmochelin s2 Fe III reduction and offloading
   Reduced riboflavin + 2 Salmochelin-S2-Fe-III => 2 Fe2+ + 4 H+ + Riboflavin C17H20N4O6 + 2 Salmochelin-S2  (cytosol)

66. Salmochelin s2 hydrolase
   H2O + Salmochelin-S2 => Salmochelin-S1 + Salmochelin-SX  (cytosol)

67. Salmochelin s1 hydrolase
   H2O + Salmochelin-S1 => 2,3-dihydroxybenzoylserine + Salmochelin-SX + H+  (cytosol)

68. Salmochelin s4 fe3 hydrolase
   H2O + Salmochelin-S4-Fe-III => Salmochelin-S2-Fe-III  (periplasm)
   Genes: PINHENFL_00574

69. Salmochelin S4 Fe III transport via ABC system periplasm
   ATP [cytosol] + H2O [cytosol] + Salmochelin-S4-Fe-III [periplasm] => ADP [cytosol] + H+ [cytosol] + Phosphate [cytosol] + Salmochelin-S4-Fe-III [cytosol]
   Genes: PINHENFL_01539 and PINHENFL_01540 and PINHENFL_01541 and PINHENFL_01543

70. Salmochelin S4 Fe III reduction Fe III unloading
   Reduced riboflavin + 2 Salmochelin-S4-Fe-III => 2 Fe2+ + 4 H+ + Riboflavin C17H20N4O6 + 2 Salmochelin-S4  (cytosol)

71. Salmochelin s4 hydrolase
   H2O + Salmochelin-S4 => Salmochelin-S2  (periplasm)
   Genes: PINHENFL_00574

72. Salmochelin s2 secretion
   Salmochelin-S2 [periplasm] => Salmochelin-S2 [extracellular space]

73. Selenite transport via diffusion, cytosol
   Selenite [extracellular space] <=> Selenite [cytosol]

74. Selenatenate transport via ABC system (periplasm)
   ATP [cytosol] + H2O [cytosol] + Selenate [periplasm] => ADP [cytosol] + H+ [cytosol] + Phosphate [cytosol] + Selenate [cytosol]
   Genes: PINHENFL_00251 or PINHENFL_04731 or (PINHENFL_01723 and PINHENFL_04731) or (PINHENFL_00877 and PINHENFL_00878 and PINHENFL_03005) or (PINHENFL_03475 and PINHENFL_04834 and PINHENFL_04835 and PINHENFL_04836) or (PINHENFL_04833 and PINHENFL_04834 and PINHENFL_04835 and PINHENFL_04836)

75. SELt
   Selenate [extracellular space] <=> Selenate [cytosol]

76. Selenate transport via proton symport (periplasm)
   2 H+ [periplasm] + Selenate [periplasm] => 2 H+ [cytosol] + Selenate [cytosol]
   Genes: PINHENFL_04833 and PINHENFL_04834 and PINHENFL_04835 and PINHENFL_04836

77. Selenite ABC transporter (periplasm)
   ATP [cytosol] + H2O [cytosol] + Selenite [periplasm] => ADP [cytosol] + H+ [cytosol] + Phosphate [cytosol] + Selenite [cytosol]
   Genes: (PINHENFL_03475 and PINHENFL_04834 and PINHENFL_04835 and PINHENFL_04836) or (PINHENFL_04833 and PINHENFL_04834 and PINHENFL_04835 and PINHENFL_04836)

78. Selenite transport via proton symport (periplasm)
   H+ [periplasm] + Selenite [periplasm] => H+ [cytosol] + Selenite [cytosol]
   Genes: PINHENFL_04833 and PINHENFL_04834 and PINHENFL_04835 and PINHENFL_04836

79. Sulfate transport in via proton symport (periplasm to cytoplasm)
   H+ [periplasm] + Sulfate [periplasm] => H+ [cytosol] + Sulfate [cytosol]
   Genes: PINHENFL_04844

80. Sulfate transport via ABC system (periplasm), EC 3.6.3.25
   ATP [cytosol] + H2O [cytosol] + Sulfate [periplasm] => ADP [cytosol] + H+ [cytosol] + Phosphate [cytosol] + Sulfate [cytosol]
   Genes: (PINHENFL_00417 and PINHENFL_04729) or (PINHENFL_01723 and PINHENFL_04731) or (PINHENFL_00685 and PINHENFL_00686 and PINHENFL_00687) or (PINHENFL_04834 and PINHENFL_04835 and PINHENFL_04836) or (PINHENFL_03475 and PINHENFL_04834 and PINHENFL_04835 and PINHENFL_04836) or (PINHENFL_04833 and PINHENFL_04834 and PINHENFL_04835 and PINHENFL_04836)

81. Thiosulfate transport via ABC system (periplasm), EC 3.6.3.25
   ATP [cytosol] + H2O [cytosol] + Thiosulfate [periplasm] => ADP [cytosol] + H+ [cytosol] + Phosphate [cytosol] + Thiosulfate [cytosol]
   Genes: (PINHENFL_01723 and PINHENFL_04731) or (PINHENFL_04834 and PINHENFL_04835 and PINHENFL_04836) or (PINHENFL_03475 and PINHENFL_04834 and PINHENFL_04835 and PINHENFL_04836) or (PINHENFL_04833 and PINHENFL_04834 and PINHENFL_04835 and PINHENFL_04836)

82. Cadmium (Cd+2) ABC transporter (periplasm), EC 3.6.3.3, 3.6.3.46
   ATP [cytosol] + Cadmium [cytosol] + H2O [cytosol] => ADP [cytosol] + Cadmium [periplasm] + H+ [cytosol] + Phosphate [cytosol]
   Genes: PINHENFL_01754

83. Cadmium (+2) transport in via permease (no H+)
   Cadmium [periplasm] => Cadmium [cytosol]

84. Cadmium (Cd+2) transport out via proton antiport (periplasm)
   Cadmium [cytosol] + H+ [periplasm] => Cadmium [periplasm] + H+ [cytosol]
   Genes: PINHENFL_00673 or PINHENFL_03477

85. Chloride transport out via proton antiport (2:1) (periplasm)
   2 Chloride [cytosol] + H+ [periplasm] => 2 Chloride [periplasm] + H+ [cytosol]
   Genes: PINHENFL_00421 or PINHENFL_02922 or PINHENFL_04145

86. Chloride ion transport in via diffusion (periplasm)
   Chloride [periplasm] => Chloride [cytosol]
   Genes: PINHENFL_04145

87. Cobalt (Co+2) ABC transporter (periplasm)
   ATP [cytosol] + Co2+ [cytosol] + H2O [cytosol] => ADP [cytosol] + Co2+ [periplasm] + H+ [cytosol] + Phosphate [cytosol]
   Genes: PINHENFL_01754

88. Cobalt transport in via permease (no H+)
   Co2+ [periplasm] => Co2+ [cytosol]
   Genes: PINHENFL_02114 or PINHENFL_02982

89. Cobalt (Co+2) transport out via proton antiport (periplasm)
   Co2+ [cytosol] + H+ [periplasm] => Co2+ [periplasm] + H+ [cytosol]
   Genes: PINHENFL_00673 or PINHENFL_03477

90. Potassium ABC transporter (periplasm), EC 3.6.3.10, 3.6.3.12
   ATP [cytosol] + H2O [cytosol] + Potassium [periplasm] => ADP [cytosol] + H+ [cytosol] + Potassium [cytosol] + Phosphate [cytosol]
   Genes: PINHENFL_04414 or (PINHENFL_04416 and PINHENFL_04417) or (PINHENFL_04415 and PINHENFL_04416 and PINHENFL_04417)

91. Potassium transport out via proton antiport (periplasm)
   H+ [periplasm] + Potassium [cytosol] => H+ [cytosol] + Potassium [periplasm]
   Genes: PINHENFL_03046 or PINHENFL_03813 or PINHENFL_03921 or PINHENFL_04037 or PINHENFL_04102

92. Potassium transport in via proton symport (periplasm)
   H+ [periplasm] + Potassium [periplasm] => H+ [cytosol] + Potassium [cytosol]
   Genes: PINHENFL_02323 or PINHENFL_04965 or (PINHENFL_02080 and PINHENFL_04965) or (PINHENFL_03561 and PINHENFL_04965) or (PINHENFL_02080 and PINHENFL_03561 and PINHENFL_04965)

93. Manganese (Mn+2) transport out via proton antiport (periplasm)
   H+ [periplasm] + Manganese [cytosol] => H+ [cytosol] + Manganese [periplasm]
   Genes: PINHENFL_00673 or PINHENFL_03477

94. Manganese Mn2 transport via ABC system periplasm, EC 3.6.3.35
   ATP [cytosol] + H2O [cytosol] + Manganese [periplasm] => ADP [cytosol] + H+ [cytosol] + Manganese [cytosol] + Phosphate [cytosol]
   Genes: PINHENFL_02720 or (PINHENFL_00633 and PINHENFL_00634 and PINHENFL_00635 and PINHENFL_00636)

95. Nickle (Ni+2) ABC transporter (periplasm), EC 3.6.3.24
   ATP [cytosol] + H2O [cytosol] + Nickel [cytosol] => ADP [cytosol] + H+ [cytosol] + Nickel [periplasm] + Phosphate [cytosol]
   Genes: PINHENFL_01754

96. Nickel (+2) transport in via permease (no H+)
   Nickel [periplasm] => Nickel [cytosol]
   Genes: PINHENFL_02114 or PINHENFL_02982

97. Nickle (Ni+2) transport out via proton antiport (periplasm)
   H+ [periplasm] + Nickel [cytosol] => H+ [cytosol] + Nickel [periplasm]
   Genes: PINHENFL_00673 or PINHENFL_03477

98. Nickel transport via ABC system (uptake, periplasm), EC 3.6.3.24
   ATP [cytosol] + H2O [cytosol] + Nickel [periplasm] => ADP [cytosol] + H+ [cytosol] + Nickel [cytosol] + Phosphate [cytosol]
   Genes: PINHENFL_02407 or PINHENFL_03216 or (PINHENFL_00051 and PINHENFL_04636) or (PINHENFL_00051 and PINHENFL_04639) or (PINHENFL_00267 and PINHENFL_04585 and PINHENFL_04636)

99. Zinc (Zn+2) ABC transporter, efflux (periplasm), EC 3.6.3.5
   ATP [cytosol] + H2O [cytosol] + Zinc [cytosol] => ADP [cytosol] + H+ [cytosol] + Phosphate [cytosol] + Zinc [periplasm]
   Genes: PINHENFL_01754

100. Zinc (Zn+2) transport via ABC system (periplasm), EC 3.6.3.5
   ATP [cytosol] + H2O [cytosol] + Zinc [periplasm] => ADP [cytosol] + H+ [cytosol] + Phosphate [cytosol] + Zinc [cytosol]
   Genes: (PINHENFL_04105 and PINHENFL_04107) or (PINHENFL_04105 and PINHENFL_04106 and PINHENFL_04107)

101. Zinc (Zn+2) transport out via proton antiport (periplasm)
   H+ [periplasm] + Zinc [cytosol] => H+ [cytosol] + Zinc [periplasm]
   Genes: PINHENFL_00673 or PINHENFL_03477